Exchange/demand reaction in Streptococcus mutans SM1
Subsystem of AGORA2 Streptococcus mutans SM1, a genome-scale metabolic model of Streptococcus mutans SM1, version 2.01. It holds 160 reactions and 123 genes.

reaction | equation | compartment | EC | gene rule | PMID
Demand for ATP, Cytosolic | ATP + H2O => ADP + H+ + phosphate | cytosol | - | - | -
DNA replication | => DNA replication | cytosol | - | (SMU98_RS05675 or WP_002286698.1) and SMU98_RS00225 and SMU98_RS00635 and unknown gene and (SMU98_RS06990 or WP_018110199.1) and SMU98_RS02930 and SMU98_RS01585 and (SMU98_RS08410 or dnaA) and (WP_002263167.1 or SMU98_RS05805) and (SMU98_RS0109605 or WP_032535913.1) and SMU98_RS05980 and unknown gene and SMU98_RS07520 and SMU98_RS03075 and SMU98_RS08405 and (SMU98_RS04035 or WP_002262562.1) and SMU98_RS08085 and SMU98_RS04325 and SMU98_RS07265 and SMU98_RS07340 and SMU98_RS04030 and SMU98_RS00210 and (SMU98_RS01010 or I6L88_RS00115 or I6L88_RS00510) | -
Protein biosynthesis | => Protein biosynthesis | cytosol | - | SMU98_RS01105 and SMU98_RS01470 and SMU98_RS04775 and SMU98_RS08960 and SMU98_RS02915 and SMU98_RS09045 and SMU98_RS04660 and (SMU98_RS09425 or SMU98_RS06880) and SMU98_RS05110 and SMU98_RS09010 and SMU98_RS09430 and SMU98_RS09065 and SMU98_RS02685 and SMU98_RS09410 and SMU98_RS09085 and SMU98_RS02250 and SMU98_RS02680 and SMU98_RS02850 and SMU98_RS09030 and SMU98_RS09080 and SMU98_RS06870 and SMU98_RS08970 and SMU98_RS09075 and SMU98_RS00920 and SMU98_RS04655 and SMU98_RS09000 and SMU98_RS06145 and SMU98_RS01015 and SMU98_RS09040 and SMU98_RS07055 and SMU98_RS05480 and SMU98_RS07885 and SMU98_RS09055 and SMU98_RS06295 and SMU98_RS09035 and SMU98_RS00895 and SMU98_RS08975 and SMU98_RS02925 and SMU98_RS09005 and SMU98_RS09095 and SMU98_RS09020 and SMU98_RS08320 and SMU98_RS09440 and SMU98_RS08065 and unknown gene and SMU98_RS06090 and SMU98_RS01100 and (WP_002306718.1 or SMU98_RS07525) and SMU98_RS00510 and SMU98_RS01680 and SMU98_RS04600 and SMU98_RS09100 and SMU98_RS04580 and SMU98_RS09060 and SMU98_RS09130 and SMU98_RS06280 and SMU98_RS02770 and SMU98_RS05255 and SMU98_RS09070 and SMU98_RS09015 and SMU98_RS09025 and SMU98_RS06875 and SMU98_RS09090 and SMU98_RS04430 and SMU98_RS06865 and SMU98_RS05850 and SMU98_RS08525 and SMU98_RS05900 and (SMU98_RS08360 or WP_002306575.1) and SMU98_RS08980 and SMU98_RS08520 and SMU98_RS05485 and SMU98_RS09050 and SMU98_RS05245 and SMU98_RS04925 and (SMU98_RS04455 or SMU98_RS07960 or SMU98_RS09445) and SMU98_RS01005 | -
RNA transcription | => RNA transcription | cytosol | - | unknown genes and SMU98_RS01230 and SMU98_RS02950 and SMU98_RS02945 and SMU98_RS02835 and (WP_002275918.1 or SMU98_RS02935) and SMU98_RS05125 and SMU98_RS08965 and (SMU98_RS02790 or WP_002304775.1) and SMU98_RS02235 and SMU98_RS02240 and SMU98_RS00440 | -
Boundary reactions, cytosol, leaves the system: 2-(Hydroxymethyl)phenol; 5-Methylthio-D-ribose; S-Adenosyl-4-methylthio-2-oxobutanoate; Hydroquinone; teichuronic acid (GlcA + GalNac, 45 repeating unit).
Boundary reactions, cytosol, both ways: 4,5-dihydroxy-2,3-pentanedione; Produced biomass; Peptidoglycan polymer (n-1 subunits).
Boundary reactions, extracellular space, both ways: 4-Aminobenzoate; 4-Amino-5-hydroxymethyl-2-methylpyrimidine; 7-Aminoclonazepam; chenodeoxycholate; Acetate; Acetaldehyde; N-acetyl-D-glucosamine; (R)-Acetoin; Adenine; Adenosylcobalamin; L-alanine; L-alanyl-L-aspartate; L-alanyl-L-glutamine; L-alanyl-L-glutamate; L-alanylglycine; L-alanyl-L-histidine; L-alanyl-L-leucine; L-alanyl-L-threonine; 7-Amino Nitrozepam; L-arabinose; Arbutin; L-arginine; Arsenobetaine; L-aspartate; Biotin; benzoate; Benzamide; calcium(2+); Cadmium; cellobiose; L-cysteinylglycine; Chloramphenicol; Choline; Cholate; Choline sulfate; Citrate; Chloride; Carbon dioxide; Co2+; L-Carnitine; crotonobetaine; Cu2+; L-cysteine; Clonazepam; deoxycholic acid; Gemcitabine; 2,2-Difluorodeoxyuridine; glycochenodeoxycholate; Diacetyl; Ethanol; Fe2+; Fe3+; Ferrichrome; Folate; Formate; D-Fructose; D-Galactose; galactitol; D-Glucosamine; gamma-butyrobetaine; glycocholate; D-glucose; L-glutamine; L-glutamate; Glycine; Glycyl-L-asparagine; Glycyl-L-aspartate; glycine betaine; Gly-Cys; Glycyl-L-glutamine; Glycyl-L-glutamate; Glycylleucine; Glycyl-L-methionine; Glycylphenylalanine; Glycylproline; Glycyl-L-tyrosine; Guanine; proton; Water; Hydrogen sulfide; Hg2+; L-histidine; L-isoleucine; Chicory inulin; potassium; Kestose (2 fru, 1 glc inulin-type fructo-oligosaccharide); Kestopentaose (4 fru, 1 glc inulin-type fructo-oligosaccharide); Kestotetraose (3 fru, 1 glc inulin-type fructo-oligosaccharide); L-lactate; Lactose; L-leucine; L-lysine; Maltose; Maltohexaose; maltotriose; D-Mannose; mannotriose (beta-1,4); Melibiose; D-Methionine; L-methionine; L-methionyl-L-alanine; L-methionine-R-sulfoxide; L-Methionine Sulfoxide; magnesium; Mn2+; D-Mannitol; Nicotinate; Nicotinamide; Nitrosochloramphenicol; Ammonium; NMN; Nitrazepam, Benzalin, Neozepam; O2; Lead; L-phenylalanine; Protoheme; hydrogenphosphate; Pimelate; (R)-Pantothenate; L-proline; Putrescine; Pyridoxamine; Pyridoxine; Ubiquinone-8; Raffinose; Riboflavin; Salicin; D-glucitol; L-serine; sulfate; Spermidine; starch, structure 1 (1,6-{7[1,4-Glc], 4[1,4-Glc]}); starch, structure 2 (1,6-{2[1,4-Glc], [1,4-Glc]}); Succinate; Sucrose; Taurine; taurocholate; taurochenodeoxycholate; Taurodeoxycholic acid; Thiamin; L-threonine; Trehalose; L-tryptophan; L-tyrosine; uracil; L-valine; xylitol; Zinc.

Genes: SMU98_RS05675, WP_002286698.1, SMU98_RS00225, SMU98_RS00635, SMU98_RS06990, WP_018110199.1, SMU98_RS02930, SMU98_RS01585, SMU98_RS08410, dnaA, WP_002263167.1, SMU98_RS05805, SMU98_RS0109605, WP_032535913.1, SMU98_RS05980, SMU98_RS07520, SMU98_RS03075, SMU98_RS08405, SMU98_RS04035, WP_002262562.1, SMU98_RS08085, SMU98_RS04325, SMU98_RS07265, SMU98_RS07340, SMU98_RS04030, SMU98_RS00210, SMU98_RS01010, I6L88_RS00115, I6L88_RS00510, SMU98_RS01105, SMU98_RS01470, SMU98_RS04775, SMU98_RS08960, SMU98_RS02915, SMU98_RS09045, SMU98_RS04660, SMU98_RS09425, SMU98_RS06880, SMU98_RS05110, SMU98_RS09010, SMU98_RS09430, SMU98_RS09065, SMU98_RS02685, SMU98_RS09410, SMU98_RS09085, SMU98_RS02250, SMU98_RS02680, SMU98_RS02850, SMU98_RS09030, SMU98_RS09080, SMU98_RS06870, SMU98_RS08970, SMU98_RS09075, SMU98_RS00920, SMU98_RS04655, SMU98_RS09000, SMU98_RS06145, SMU98_RS01015, SMU98_RS09040, SMU98_RS07055, SMU98_RS05480, SMU98_RS07885, SMU98_RS09055, SMU98_RS06295, SMU98_RS09035, SMU98_RS00895, SMU98_RS08975, SMU98_RS02925, SMU98_RS09005, SMU98_RS09095, SMU98_RS09020, SMU98_RS08320, SMU98_RS09440, SMU98_RS08065, SMU98_RS06090, SMU98_RS01100, WP_002306718.1, SMU98_RS07525, SMU98_RS00510, SMU98_RS01680, SMU98_RS04600, SMU98_RS09100, SMU98_RS04580, SMU98_RS09060, SMU98_RS09130, SMU98_RS06280, SMU98_RS02770, SMU98_RS05255, SMU98_RS09070, SMU98_RS09015, SMU98_RS09025, SMU98_RS06875, SMU98_RS09090, SMU98_RS04430, SMU98_RS06865, SMU98_RS05850, SMU98_RS08525, SMU98_RS05900, SMU98_RS08360, WP_002306575.1, SMU98_RS08980, SMU98_RS08520, SMU98_RS05485, SMU98_RS09050, SMU98_RS05245, SMU98_RS04925, SMU98_RS04455, SMU98_RS07960, SMU98_RS09445, SMU98_RS01005, SMU98_RS01230, SMU98_RS02950, SMU98_RS02945, SMU98_RS02835, WP_002275918.1, SMU98_RS02935, SMU98_RS05125, SMU98_RS08965, SMU98_RS02790, WP_002304775.1, SMU98_RS02235, SMU98_RS02240, SMU98_RS00440